Metabolic pathways - Chlorocebus sabaeus (green monkey) (part 1 of 14)
KEGG pathway csab01100
Organism: Chlorocebus sabaeus (green monkey) (Eukaryotes > Animals > Mammals > Primates)
Projected from a reference pathway through KEGG orthologs, so not all of it need apply to this organism.
Class: Pathway map

Bile acid biosynthesis, cholesterol => cholate/chenodeoxycholate (module M00104, complete in this genome)
(1) Cholesterol <=> 7alpha-Hydroxycholesterol. Cholesterol + Oxygen + [Reduced NADPH---hemoprotein reductase] <=> 7alpha-Hydroxycholesterol + [Oxidized NADPH---hemoprotein reductase] + H2O (R01463, EC 1.14.14.23). Catalysed by cholesterol 7alpha-monooxygenase: CYP7A1 (103236848).
(2) 7alpha-Hydroxycholesterol <=> 7alpha-Hydroxycholest-4-en-3-one. 7alpha-Hydroxycholesterol + NAD+ <=> 7alpha-Hydroxycholest-4-en-3-one + NADH + H+ (R04263, EC 1.1.1.181). Catalysed by cholest-5-ene-3beta,7alpha-diol 3beta-dehydrogenase: HSD3B7 (103231160).
(3) 7alpha-Hydroxycholest-4-en-3-one <=> 4-Cholesten-7alpha,12alpha-diol-3-one. 7alpha-Hydroxycholest-4-en-3-one + [Reduced NADPH---hemoprotein reductase] + Oxygen <=> 4-Cholesten-7alpha,12alpha-diol-3-one + [Oxidized NADPH---hemoprotein reductase] + H2O (R04826, EC 1.14.14.139). Catalysed by sterol 12-alpha-hydroxylase: CYP8B1 (103227471).
(4) 4-Cholesten-7alpha,12alpha-diol-3-one <=> 7alpha,12alpha-Dihydroxy-5beta-cholestan-3-one. 7alpha,12alpha-Dihydroxy-5beta-cholestan-3-one + NADP+ <=> 4-Cholesten-7alpha,12alpha-diol-3-one + NADPH + H+ (R04823, EC 1.3.1.3). Catalysed by 3-oxo-5-beta-steroid 4-dehydrogenase: AKR1D1 (103226977).
(5) 7alpha,12alpha-Dihydroxy-5beta-cholestan-3-one <=> 3alpha,7alpha,12alpha-Trihydroxy-5beta-cholestane. 3alpha,7alpha,12alpha-Trihydroxy-5beta-cholestane + NAD+ <=> 7alpha,12alpha-Dihydroxy-5beta-cholestan-3-one + NADH + H+ (R04824, EC 1.1.1.50). Catalysed by 3alpha-hydroxysteroid 3-dehydrogenase / chlordecone reductase: AKR1C4 (103237814). Alternatively: 3alpha,7alpha,12alpha-Trihydroxy-5beta-cholestane + NADP+ <=> 7alpha,12alpha-Dihydroxy-5beta-cholestan-3-one + NADPH + H+ (R04825, EC 1.1.1.50). Catalysed by 3alpha-hydroxysteroid 3-dehydrogenase / chlordecone reductase: AKR1C4.
(6) 3alpha,7alpha,12alpha-Trihydroxy-5beta-cholestane <=> 3alpha,7alpha,12alpha,26-Tetrahydroxy-5beta-cholestane. 3alpha,7alpha,12alpha-Trihydroxy-5beta-cholestane + Oxygen + 2 H+ + 2 Reduced adrenal ferredoxin <=> 3alpha,7alpha,12alpha,26-Tetrahydroxy-5beta-cholestane + H2O + 2 Oxidized adrenal ferredoxin (R04807, EC 1.14.15.15). Catalysed by cholestanetriol 26-monooxygenase: CYP27A1 (103217882).
(7) 3alpha,7alpha,12alpha,26-Tetrahydroxy-5beta-cholestane <=> 3alpha,7alpha,12alpha-Trihydroxy-5beta-cholestan-26-al (R08759, EC 1.14.15.15). Catalysed by cholestanetriol 26-monooxygenase: CYP27A1.
(8) 3alpha,7alpha,12alpha-Trihydroxy-5beta-cholestan-26-al <=> 3alpha,7alpha,12alpha-Trihydroxy-5beta-cholestanoate. 3alpha,7alpha,12alpha-Trihydroxy-5beta-cholestan-26-al + Oxygen + 2 H+ + 2 Reduced adrenal ferredoxin <=> 3alpha,7alpha,12alpha-Trihydroxy-5beta-cholestanoate + H2O + 2 Oxidized adrenal ferredoxin (R08761, EC 1.14.15.15). Catalysed by cholestanetriol 26-monooxygenase: CYP27A1.
(9) 3alpha,7alpha,12alpha-Trihydroxy-5beta-cholestanoate <=> (25R)-3alpha,7alpha,12alpha-Trihydroxy-5beta-cholestan-26-oyl-CoA. 3alpha,7alpha,12alpha-Trihydroxy-5beta-cholestanoate + ATP + CoA <=> (25R)-3alpha,7alpha,12alpha-Trihydroxy-5beta-cholestan-26-oyl-CoA + AMP + Diphosphate (R08733, EC 6.2.1.7). Catalysed by solute carrier family 27 (fatty acid transporter), member 5: SLC27A5 (103235458).
(10) (25R)-3alpha,7alpha,12alpha-Trihydroxy-5beta-cholestan-26-oyl-CoA <=> (25S)-3alpha,7alpha,12alpha-Trihydroxy-5beta-cholestan-26-oyl-CoA (R08734, EC 5.1.99.4). Catalysed by alpha-methylacyl-CoA racemase: AMACR (103215110).
(11) (25S)-3alpha,7alpha,12alpha-Trihydroxy-5beta-cholestan-26-oyl-CoA <=> (24E)-3alpha,7alpha,12alpha-Trihydroxy-5beta-cholest-24-enoyl-CoA. (25S)-3alpha,7alpha,12alpha-Trihydroxy-5beta-cholestan-26-oyl-CoA + Acceptor <=> (24E)-3alpha,7alpha,12alpha-Trihydroxy-5beta-cholest-24-enoyl-CoA + Reduced acceptor (R08735, EC 1.17.99.3). Catalysed by 3alpha,7alpha,12alpha-trihydroxy-5beta-cholestanoyl-CoA 24-hydroxylase: ACOX2 (103227815).
(12) (24E)-3alpha,7alpha,12alpha-Trihydroxy-5beta-cholest-24-enoyl-CoA <=> (24R,25R)-3alpha,7alpha,12alpha,24-Tetrahydroxy-5beta-cholestanoyl-CoA. (24R,25R)-3alpha,7alpha,12alpha,24-Tetrahydroxy-5beta-cholestanoyl-CoA <=> (24E)-3alpha,7alpha,12alpha-Trihydroxy-5beta-cholest-24-enoyl-CoA + H2O (R04813, EC 4.2.1.107). Catalysed by (3R)-3-hydroxyacyl-CoA dehydrogenase / 3a,7a,12a-trihydroxy-5b-cholest-24-enoyl-CoA hydratase / enoyl-CoA hydratase 2: HSD17B4 (103244395).
(13) (24R,25R)-3alpha,7alpha,12alpha,24-Tetrahydroxy-5beta-cholestanoyl-CoA <=> 3alpha,7alpha,12alpha-Trihydroxy-5beta-24-oxocholestanoyl-CoA. (24R,25R)-3alpha,7alpha,12alpha,24-Tetrahydroxy-5beta-cholestanoyl-CoA + NAD+ <=> 3alpha,7alpha,12alpha-Trihydroxy-5beta-24-oxocholestanoyl-CoA + NADH + H+ (R04812, EC 1.1.1.-). Catalysed by (3R)-3-hydroxyacyl-CoA dehydrogenase / 3a,7a,12a-trihydroxy-5b-cholest-24-enoyl-CoA hydratase / enoyl-CoA hydratase 2: HSD17B4.
(14) 3alpha,7alpha,12alpha-Trihydroxy-5beta-24-oxocholestanoyl-CoA <=> Choloyl-CoA. Propanoyl-CoA + Choloyl-CoA <=> CoA + 3alpha,7alpha,12alpha-Trihydroxy-5beta-24-oxocholestanoyl-CoA (R03719, EC 2.3.1.176). Catalysed by sterol carrier protein 2: SCP2 (103224800).
(15) Choloyl-CoA <=> Cholic acid. Choloyl-CoA + H2O <=> Cholic acid + CoA (R07296, EC 3.1.2.27). Catalysed by bile acid-CoA:amino acid N-acyltransferase: BAAT (103219118); acyl-CoA thioesterase 8: ACOT8 (103245242).
(16) From the product of step 2: 7alpha-Hydroxycholest-4-en-3-one <=> 7alpha-Hydroxy-5beta-cholestan-3-one. 7alpha-Hydroxy-5beta-cholestan-3-one + NADP+ <=> 7alpha-Hydroxycholest-4-en-3-one + NADPH + H+ (R04817, EC 1.3.1.3). Catalysed by 3-oxo-5-beta-steroid 4-dehydrogenase: AKR1D1.
(17) 7alpha-Hydroxy-5beta-cholestan-3-one <=> 3alpha,7alpha-Dihydroxy-5beta-cholestane. 3alpha,7alpha-Dihydroxy-5beta-cholestane + NAD+ <=> 7alpha-Hydroxy-5beta-cholestan-3-one + NADH + H+ (R04818, EC 1.1.1.50). Catalysed by 3alpha-hydroxysteroid 3-dehydrogenase / chlordecone reductase: AKR1C4. Alternatively: 3alpha,7alpha-Dihydroxy-5beta-cholestane + NADP+ <=> 7alpha-Hydroxy-5beta-cholestan-3-one + NADPH + H+ (R04819, EC 1.1.1.50). Catalysed by 3alpha-hydroxysteroid 3-dehydrogenase / chlordecone reductase: AKR1C4.
(18) 3alpha,7alpha-Dihydroxy-5beta-cholestane <=> 3alpha,7alpha,26-Trihydroxy-5beta-cholestane. 3alpha,7alpha-Dihydroxy-5beta-cholestane + Oxygen + 2 H+ + 2 Reduced adrenal ferredoxin <=> 3alpha,7alpha,26-Trihydroxy-5beta-cholestane + H2O + 2 Oxidized adrenal ferredoxin (R04806, EC 1.14.15.15). Catalysed by cholestanetriol 26-monooxygenase: CYP27A1.
(19) 3alpha,7alpha,26-Trihydroxy-5beta-cholestane <=> 3alpha,7alpha-Dihydroxy-5beta-cholestan-26-al (R08758, EC 1.14.15.15). Catalysed by cholestanetriol 26-monooxygenase: CYP27A1.
(20) 3alpha,7alpha-Dihydroxy-5beta-cholestan-26-al <=> 3alpha,7alpha-Dihydroxy-5beta-cholestanate. 3alpha,7alpha-Dihydroxy-5beta-cholestan-26-al + Oxygen + 2 H+ + 2 Reduced adrenal ferredoxin <=> 3alpha,7alpha-Dihydroxy-5beta-cholestanate + H2O + 2 Oxidized adrenal ferredoxin (R08760, EC 1.14.15.15). Catalysed by cholestanetriol 26-monooxygenase: CYP27A1.
(21) 3alpha,7alpha-Dihydroxy-5beta-cholestanate <=> (25R)-3alpha,7alpha-Dihydroxy-5beta-cholestanoyl-CoA. 3alpha,7alpha-Dihydroxy-5beta-cholestanate + ATP + CoA <=> (25R)-3alpha,7alpha-Dihydroxy-5beta-cholestanoyl-CoA + AMP + Diphosphate (R08738, EC 6.2.1.7). Catalysed by solute carrier family 27 (fatty acid transporter), member 5: SLC27A5.
(22) (25R)-3alpha,7alpha-Dihydroxy-5beta-cholestanoyl-CoA <=> (25S)-3alpha,7alpha-Dihydroxy-5beta-cholestanoyl-CoA (R08739, EC 5.1.99.4). Catalysed by alpha-methylacyl-CoA racemase: AMACR.
(23) (25S)-3alpha,7alpha-Dihydroxy-5beta-cholestanoyl-CoA <=> (24E)-3alpha,7alpha-Dihydroxy-5beta-cholest-24-enoyl-CoA. (25S)-3alpha,7alpha-Dihydroxy-5beta-cholestanoyl-CoA + Acceptor <=> (24E)-3alpha,7alpha-Dihydroxy-5beta-cholest-24-enoyl-CoA + Reduced acceptor (R08740, EC 1.17.99.3). Catalysed by 3alpha,7alpha,12alpha-trihydroxy-5beta-cholestanoyl-CoA 24-hydroxylase: ACOX2.
(24) (24E)-3alpha,7alpha-Dihydroxy-5beta-cholest-24-enoyl-CoA <=> (24R,25R)-3alpha,7alpha,24-Trihydroxy-5beta-cholestanoyl-CoA. (24E)-3alpha,7alpha-Dihydroxy-5beta-cholest-24-enoyl-CoA + H2O <=> (24R,25R)-3alpha,7alpha,24-Trihydroxy-5beta-cholestanoyl-CoA (R04809, EC 4.2.1.107). Catalysed by (3R)-3-hydroxyacyl-CoA dehydrogenase / 3a,7a,12a-trihydroxy-5b-cholest-24-enoyl-CoA hydratase / enoyl-CoA hydratase 2: HSD17B4.
(25) (24R,25R)-3alpha,7alpha,24-Trihydroxy-5beta-cholestanoyl-CoA <=> 3alpha,7alpha-Dihydroxy-5beta-24-oxocholestanoyl-CoA. (24R,25R)-3alpha,7alpha,24-Trihydroxy-5beta-cholestanoyl-CoA + NAD+ <=> 3alpha,7alpha-Dihydroxy-5beta-24-oxocholestanoyl-CoA + NADH + H+ (R04810, EC 1.1.1.-). Catalysed by (3R)-3-hydroxyacyl-CoA dehydrogenase / 3a,7a,12a-trihydroxy-5b-cholest-24-enoyl-CoA hydratase / enoyl-CoA hydratase 2: HSD17B4.
(26) 3alpha,7alpha-Dihydroxy-5beta-24-oxocholestanoyl-CoA <=> Chenodeoxycholoyl-CoA. Propanoyl-CoA + Chenodeoxycholoyl-CoA <=> CoA + 3alpha,7alpha-Dihydroxy-5beta-24-oxocholestanoyl-CoA (R04811, EC 2.3.1.176). Catalysed by sterol carrier protein 2: SCP2.
(27) Chenodeoxycholoyl-CoA <=> Chenodeoxycholate. Chenodeoxycholate + CoA <=> Chenodeoxycholoyl-CoA + H2O (R03974, EC 3.1.2.27). Catalysed by bile acid-CoA:amino acid N-acyltransferase: BAAT; acyl-CoA thioesterase 8: ACOT8.

Fatty acid biosynthesis, elongation (module M00083, complete in this genome)
(1) Acetyl-[acyl-carrier protein] + Malonyl-[acyl-carrier protein] <=> Acetoacetyl-[acp]. Acetyl-[acyl-carrier protein] + Malonyl-[acyl-carrier protein] <=> Acetoacetyl-[acp] + CO2 + Acyl-carrier protein (R04355, EC 2.3.1.179, 2.3.1.85). Catalysed by fatty acid synthase, animal type: FASN (103243754); 3-oxoacyl-[acyl-carrier-protein] synthase II: OXSM (103241777).
(2) Acetoacetyl-[acp] <=> (3R)-3-Hydroxybutanoyl-[acyl-carrier protein]. (3R)-3-Hydroxybutanoyl-[acyl-carrier protein] + NADP+ <=> Acetoacetyl-[acp] + NADPH + H+ (R04533, EC 2.3.1.85, 1.1.1.-). Catalysed by fatty acid synthase, animal type: FASN; carbonyl reductase 4 / 3-oxoacyl-[acyl-carrier protein] reductase beta subunit: CBR4 (103236512).
(3) (3R)-3-Hydroxybutanoyl-[acyl-carrier protein] <=> But-2-enoyl-[acyl-carrier protein]. (3R)-3-Hydroxybutanoyl-[acyl-carrier protein] <=> But-2-enoyl-[acyl-carrier protein] + H2O (R04428, EC 2.3.1.85, 4.2.1.-). Catalysed by fatty acid synthase, animal type: FASN; 3-hydroxyacyl-thioester dehydratase, animal type: 103227809.
(4) But-2-enoyl-[acyl-carrier protein] <=> Butyryl-[acp]. Butyryl-[acp] + NADP+ <=> But-2-enoyl-[acyl-carrier protein] + NADPH + H+ (R04430, EC 2.3.1.85, 1.3.1.-). Catalysed by fatty acid synthase, animal type: FASN; mitochondrial enoyl-[acyl-carrier protein] reductase / trans-2-enoyl-CoA reductase: MECR (103225243).
(5) Butyryl-[acp] + Malonyl-[acyl-carrier protein] <=> 3-Oxohexanoyl-[acp]. Butyryl-[acp] + Malonyl-[acyl-carrier protein] <=> 3-Oxohexanoyl-[acp] + CO2 + Acyl-carrier protein (R04952, EC 2.3.1.179, 2.3.1.85). Catalysed by fatty acid synthase, animal type: FASN; 3-oxoacyl-[acyl-carrier-protein] synthase II: OXSM.
(6) 3-Oxohexanoyl-[acp] <=> (3R)-3-Hydroxyhexanoyl-[acyl-carrier protein]. (3R)-3-Hydroxyhexanoyl-[acyl-carrier protein] + NADP+ <=> 3-Oxohexanoyl-[acp] + NADPH + H+ (R04953, EC 2.3.1.85, 1.1.1.-). Catalysed by fatty acid synthase, animal type: FASN; carbonyl reductase 4 / 3-oxoacyl-[acyl-carrier protein] reductase beta subunit: CBR4.
(7) (3R)-3-Hydroxyhexanoyl-[acyl-carrier protein] <=> trans-Hex-2-enoyl-[acp]. (3R)-3-Hydroxyhexanoyl-[acyl-carrier protein] <=> trans-Hex-2-enoyl-[acp] + H2O (R04954, EC 2.3.1.85, 4.2.1.-). Catalysed by fatty acid synthase, animal type: FASN; 3-hydroxyacyl-thioester dehydratase, animal type: 103227809.
(8) trans-Hex-2-enoyl-[acp] <=> Hexanoyl-[acp]. Hexanoyl-[acp] + NADP+ <=> trans-Hex-2-enoyl-[acp] + NADPH + H+ (R04956, EC 2.3.1.85, 1.3.1.-). Catalysed by fatty acid synthase, animal type: FASN; mitochondrial enoyl-[acyl-carrier protein] reductase / trans-2-enoyl-CoA reductase: MECR.
(9) Hexanoyl-[acp] + Malonyl-[acyl-carrier protein] <=> 3-Oxooctanoyl-[acp]. Hexanoyl-[acp] + Malonyl-[acyl-carrier protein] <=> 3-Oxooctanoyl-[acp] + CO2 + Acyl-carrier protein (R04957, EC 2.3.1.179, 2.3.1.85). Catalysed by fatty acid synthase, animal type: FASN; 3-oxoacyl-[acyl-carrier-protein] synthase II: OXSM.
(10) 3-Oxooctanoyl-[acp] <=> (3R)-3-Hydroxyoctanoyl-[acyl-carrier protein]. (3R)-3-Hydroxyoctanoyl-[acyl-carrier protein] + NADP+ <=> 3-Oxooctanoyl-[acp] + NADPH + H+ (R04536, EC 2.3.1.85, 1.1.1.-). Catalysed by fatty acid synthase, animal type: FASN; carbonyl reductase 4 / 3-oxoacyl-[acyl-carrier protein] reductase beta subunit: CBR4.
(11) (3R)-3-Hydroxyoctanoyl-[acyl-carrier protein] <=> trans-Oct-2-enoyl-[acp]. (3R)-3-Hydroxyoctanoyl-[acyl-carrier protein] <=> trans-Oct-2-enoyl-[acp] + H2O (R04537, EC 2.3.1.85, 4.2.1.-). Catalysed by fatty acid synthase, animal type: FASN; 3-hydroxyacyl-thioester dehydratase, animal type: 103227809.
(12) trans-Oct-2-enoyl-[acp] <=> Octanoyl-[acp]. Octanoyl-[acp] + NADP+ <=> trans-Oct-2-enoyl-[acp] + NADPH + H+ (R04959, EC 2.3.1.85, 1.3.1.-). Catalysed by fatty acid synthase, animal type: FASN; mitochondrial enoyl-[acyl-carrier protein] reductase / trans-2-enoyl-CoA reductase: MECR.
(13) Octanoyl-[acp] + Malonyl-[acyl-carrier protein] <=> 3-Oxodecanoyl-[acp]. Octanoyl-[acp] + Malonyl-[acyl-carrier protein] <=> 3-Oxodecanoyl-[acp] + CO2 + Acyl-carrier protein (R04960, EC 2.3.1.179, 2.3.1.85). Catalysed by fatty acid synthase, animal type: FASN; 3-oxoacyl-[acyl-carrier-protein] synthase II: OXSM.
(14) 3-Oxodecanoyl-[acp] <=> (3R)-3-Hydroxydecanoyl-[acyl-carrier protein]. (3R)-3-Hydroxydecanoyl-[acyl-carrier protein] + NADP+ <=> 3-Oxodecanoyl-[acp] + NADPH (R04534, EC 2.3.1.85, 1.1.1.-). Catalysed by fatty acid synthase, animal type: FASN; carbonyl reductase 4 / 3-oxoacyl-[acyl-carrier protein] reductase beta subunit: CBR4.
(15) (3R)-3-Hydroxydecanoyl-[acyl-carrier protein] <=> trans-Dec-2-enoyl-[acp]. (3R)-3-Hydroxydecanoyl-[acyl-carrier protein] <=> trans-Dec-2-enoyl-[acp] + H2O (R04535, EC 2.3.1.85, 4.2.1.-). Catalysed by fatty acid synthase, animal type: FASN; 3-hydroxyacyl-thioester dehydratase, animal type: 103227809.
(16) trans-Dec-2-enoyl-[acp] <=> Decanoyl-[acp]. Decanoyl-[acp] + NADP+ <=> trans-Dec-2-enoyl-[acp] + NADPH + H+ (R04962, EC 2.3.1.85, 1.3.1.-). Catalysed by fatty acid synthase, animal type: FASN; mitochondrial enoyl-[acyl-carrier protein] reductase / trans-2-enoyl-CoA reductase: MECR.
(17) Decanoyl-[acp] + Malonyl-[acyl-carrier protein] <=> 3-Oxododecanoyl-[acp]. Decanoyl-[acp] + Malonyl-[acyl-carrier protein] <=> 3-Oxododecanoyl-[acp] + CO2 + Acyl-carrier protein (R04963, EC 2.3.1.179, 2.3.1.85). Catalysed by fatty acid synthase, animal type: FASN; 3-oxoacyl-[acyl-carrier-protein] synthase II: OXSM.
(18) 3-Oxododecanoyl-[acp] <=> (3R)-3-Hydroxydodecanoyl-[acyl-carrier protein]. (3R)-3-Hydroxydodecanoyl-[acyl-carrier protein] + NADP+ <=> 3-Oxododecanoyl-[acp] + NADPH + H+ (R04964, EC 2.3.1.85, 1.1.1.-). Catalysed by fatty acid synthase, animal type: FASN; carbonyl reductase 4 / 3-oxoacyl-[acyl-carrier protein] reductase beta subunit: CBR4.
(19) (3R)-3-Hydroxydodecanoyl-[acyl-carrier protein] <=> trans-Dodec-2-enoyl-[acp]. (3R)-3-Hydroxydodecanoyl-[acyl-carrier protein] <=> trans-Dodec-2-enoyl-[acp] + H2O (R04965, EC 2.3.1.85, 4.2.1.-). Catalysed by fatty acid synthase, animal type: FASN; 3-hydroxyacyl-thioester dehydratase, animal type: 103227809.
(20) trans-Dodec-2-enoyl-[acp] <=> Dodecanoyl-[acyl-carrier protein]. Dodecanoyl-[acyl-carrier protein] + NADP+ <=> trans-Dodec-2-enoyl-[acp] + NADPH + H+ (R04725, EC 2.3.1.85, 1.3.1.-). Catalysed by fatty acid synthase, animal type: FASN; mitochondrial enoyl-[acyl-carrier protein] reductase / trans-2-enoyl-CoA reductase: MECR.
(21) Dodecanoyl-[acyl-carrier protein] + Malonyl-[acyl-carrier protein] <=> 3-Oxotetradecanoyl-[acp]. Dodecanoyl-[acyl-carrier protein] + Malonyl-[acyl-carrier protein] <=> 3-Oxotetradecanoyl-[acp] + CO2 + Acyl-carrier protein (R04726, EC 2.3.1.179, 2.3.1.85). Catalysed by fatty acid synthase, animal type: FASN; 3-oxoacyl-[acyl-carrier-protein] synthase II: OXSM.
(22) 3-Oxotetradecanoyl-[acp] <=> (3R)-3-Hydroxytetradecanoyl-[acyl-carrier protein]. (3R)-3-Hydroxytetradecanoyl-[acyl-carrier protein] + NADP+ <=> 3-Oxotetradecanoyl-[acp] + NADPH + H+ (R04566, EC 2.3.1.85, 1.1.1.-). Catalysed by fatty acid synthase, animal type: FASN; carbonyl reductase 4 / 3-oxoacyl-[acyl-carrier protein] reductase beta subunit: CBR4.
(23) (3R)-3-Hydroxytetradecanoyl-[acyl-carrier protein] <=> trans-Tetradec-2-enoyl-[acp]. (3R)-3-Hydroxytetradecanoyl-[acyl-carrier protein] <=> trans-Tetradec-2-enoyl-[acp] + H2O (R04568, EC 2.3.1.85, 4.2.1.-). Catalysed by fatty acid synthase, animal type: FASN; 3-hydroxyacyl-thioester dehydratase, animal type: 103227809.
(24) trans-Tetradec-2-enoyl-[acp] <=> Tetradecanoyl-[acp]. Tetradecanoyl-[acp] + NADP+ <=> trans-Tetradec-2-enoyl-[acp] + NADPH + H+ (R04967, EC 2.3.1.85, 1.3.1.-). Catalysed by fatty acid synthase, animal type: FASN; mitochondrial enoyl-[acyl-carrier protein] reductase / trans-2-enoyl-CoA reductase: MECR.
(25) Tetradecanoyl-[acp] + Malonyl-[acyl-carrier protein] <=> 3-Oxohexadecanoyl-[acp]. Tetradecanoyl-[acp] + Malonyl-[acyl-carrier protein] <=> 3-Oxohexadecanoyl-[acp] + CO2 + Acyl-carrier protein (R04968, EC 2.3.1.179, 2.3.1.85). Catalysed by fatty acid synthase, animal type: FASN; 3-oxoacyl-[acyl-carrier-protein] synthase II: OXSM.
(26) 3-Oxohexadecanoyl-[acp] <=> (3R)-3-Hydroxypalmitoyl-[acyl-carrier protein]. (3R)-3-Hydroxypalmitoyl-[acyl-carrier protein] + NADP+ <=> 3-Oxohexadecanoyl-[acp] + NADPH + H+ (R04543, EC 2.3.1.85, 1.1.1.-). Catalysed by fatty acid synthase, animal type: FASN; carbonyl reductase 4 / 3-oxoacyl-[acyl-carrier protein] reductase beta subunit: CBR4.
(27) (3R)-3-Hydroxypalmitoyl-[acyl-carrier protein] <=> trans-Hexadec-2-enoyl-[acp]. (3R)-3-Hydroxypalmitoyl-[acyl-carrier protein] <=> trans-Hexadec-2-enoyl-[acp] + H2O (R04544, EC 2.3.1.85, 4.2.1.-). Catalysed by fatty acid synthase, animal type: FASN; 3-hydroxyacyl-thioester dehydratase, animal type: 103227809.
(28) trans-Hexadec-2-enoyl-[acp] <=> Hexadecanoyl-[acp]. Hexadecanoyl-[acp] + NADP+ <=> trans-Hexadec-2-enoyl-[acp] + NADPH + H+ (R04970, EC 2.3.1.85, 1.3.1.-). Catalysed by fatty acid synthase, animal type: FASN; mitochondrial enoyl-[acyl-carrier protein] reductase / trans-2-enoyl-CoA reductase: MECR.

beta-Oxidation (module M00087, complete in this genome)
(1) Palmitoyl-CoA <=> trans-Hexadec-2-enoyl-CoA. Palmitoyl-CoA + FAD <=> trans-Hexadec-2-enoyl-CoA + FADH2 (R01279, EC 1.3.3.6, 1.3.8.7, 1.3.8.8, 1.3.8.9). Catalysed by acyl-CoA oxidase: ACOX1 (103243017), ACOX3 (103246430); acyl-CoA dehydrogenase: ACADM (103224592); long-chain-acyl-CoA dehydrogenase: ACADL (103217758); very long chain acyl-CoA dehydrogenase: ACADVL (103242278).
(2) trans-Hexadec-2-enoyl-CoA <=> (S)-3-Hydroxyhexadecanoyl-CoA. (S)-3-Hydroxyhexadecanoyl-CoA <=> trans-Hexadec-2-enoyl-CoA + H2O (R04738, EC 4.2.1.17). Catalysed by enoyl-CoA hydratase: ECHS1 (103245970); enoyl-CoA hydratase / 3-hydroxyacyl-CoA dehydrogenase / 3,2-trans-enoyl-CoA isomerase: EHHADH (103221115); enoyl-CoA hydratase / long-chain 3-hydroxyacyl-CoA dehydrogenase: HADHA (103220642).
(3) (S)-3-Hydroxyhexadecanoyl-CoA <=> 3-Oxopalmitoyl-CoA. (S)-3-Hydroxyhexadecanoyl-CoA + NAD+ <=> 3-Oxopalmitoyl-CoA + NADH + H+ (R04737, EC 1.1.1.211, 1.1.1.35). Catalysed by 3-hydroxyacyl-CoA dehydrogenase: HADH (103236085); enoyl-CoA hydratase / 3-hydroxyacyl-CoA dehydrogenase / 3,2-trans-enoyl-CoA isomerase: EHHADH; enoyl-CoA hydratase / long-chain 3-hydroxyacyl-CoA dehydrogenase: HADHA.
(4) 3-Oxopalmitoyl-CoA <=> Tetradecanoyl-CoA + Acetyl-CoA. Tetradecanoyl-CoA + Acetyl-CoA <=> CoA + 3-Oxopalmitoyl-CoA (R03991, EC 2.3.1.16). Catalysed by acetyl-CoA acyltransferase 2: ACAA2 (103222430); acetyl-CoA acyltransferase: HADHB (103220641); acetyl-CoA acyltransferase 1: ACAA1 (103221068).
(5) Tetradecanoyl-CoA <=> trans-Tetradec-2-enoyl-CoA. Tetradecanoyl-CoA + FAD <=> trans-Tetradec-2-enoyl-CoA + FADH2 (R03990, EC 1.3.3.6, 1.3.8.7, 1.3.8.8, 1.3.8.9). Catalysed by acyl-CoA oxidase: ACOX1, ACOX3; acyl-CoA dehydrogenase: ACADM; long-chain-acyl-CoA dehydrogenase: ACADL; very long chain acyl-CoA dehydrogenase: ACADVL.
(6) trans-Tetradec-2-enoyl-CoA <=> (S)-3-Hydroxytetradecanoyl-CoA. (S)-3-Hydroxytetradecanoyl-CoA <=> trans-Tetradec-2-enoyl-CoA + H2O (R04740, EC 4.2.1.17). Catalysed by enoyl-CoA hydratase: ECHS1; enoyl-CoA hydratase / 3-hydroxyacyl-CoA dehydrogenase / 3,2-trans-enoyl-CoA isomerase: EHHADH; enoyl-CoA hydratase / long-chain 3-hydroxyacyl-CoA dehydrogenase: HADHA.
(7) (S)-3-Hydroxytetradecanoyl-CoA <=> 3-Oxotetradecanoyl-CoA. (S)-3-Hydroxytetradecanoyl-CoA + NAD+ <=> 3-Oxotetradecanoyl-CoA + NADH (R04739, EC 1.1.1.211, 1.1.1.35). Catalysed by 3-hydroxyacyl-CoA dehydrogenase: HADH; enoyl-CoA hydratase / 3-hydroxyacyl-CoA dehydrogenase / 3,2-trans-enoyl-CoA isomerase: EHHADH; enoyl-CoA hydratase / long-chain 3-hydroxyacyl-CoA dehydrogenase: HADHA.
(8) 3-Oxotetradecanoyl-CoA <=> Lauroyl-CoA + Acetyl-CoA. Lauroyl-CoA + Acetyl-CoA <=> CoA + 3-Oxotetradecanoyl-CoA (R03858, EC 2.3.1.16). Catalysed by acetyl-CoA acyltransferase 2: ACAA2; acetyl-CoA acyltransferase: HADHB; acetyl-CoA acyltransferase 1: ACAA1.
(9) Lauroyl-CoA <=> 2-trans-Dodecenoyl-CoA. Lauroyl-CoA + FAD <=> 2-trans-Dodecenoyl-CoA + FADH2 (R03857, EC 1.3.3.6, 1.3.8.7, 1.3.8.8). Catalysed by acyl-CoA oxidase: ACOX1, ACOX3; acyl-CoA dehydrogenase: ACADM; long-chain-acyl-CoA dehydrogenase: ACADL.
(10) 2-trans-Dodecenoyl-CoA <=> (S)-3-Hydroxydodecanoyl-CoA. (S)-3-Hydroxydodecanoyl-CoA <=> 2-trans-Dodecenoyl-CoA + H2O (R04170, EC 4.2.1.17). Catalysed by enoyl-CoA hydratase: ECHS1; enoyl-CoA hydratase / 3-hydroxyacyl-CoA dehydrogenase / 3,2-trans-enoyl-CoA isomerase: EHHADH; enoyl-CoA hydratase / long-chain 3-hydroxyacyl-CoA dehydrogenase: HADHA.
(11) (S)-3-Hydroxydodecanoyl-CoA <=> 3-Oxododecanoyl-CoA. (S)-3-Hydroxydodecanoyl-CoA + NAD+ <=> 3-Oxododecanoyl-CoA + NADH + H+ (R04741, EC 1.1.1.211, 1.1.1.35). Catalysed by 3-hydroxyacyl-CoA dehydrogenase: HADH; enoyl-CoA hydratase / 3-hydroxyacyl-CoA dehydrogenase / 3,2-trans-enoyl-CoA isomerase: EHHADH; enoyl-CoA hydratase / long-chain 3-hydroxyacyl-CoA dehydrogenase: HADHA.
(12) 3-Oxododecanoyl-CoA <=> Decanoyl-CoA + Acetyl-CoA. Decanoyl-CoA + Acetyl-CoA <=> CoA + 3-Oxododecanoyl-CoA (R04742, EC 2.3.1.16). Catalysed by acetyl-CoA acyltransferase 2: ACAA2; acetyl-CoA acyltransferase: HADHB; acetyl-CoA acyltransferase 1: ACAA1.
(13) Decanoyl-CoA <=> trans-Dec-2-enoyl-CoA. Decanoyl-CoA + FAD <=> trans-Dec-2-enoyl-CoA + FADH2 (R04754, EC 1.3.3.6, 1.3.8.7, 1.3.8.8). Catalysed by acyl-CoA oxidase: ACOX1, ACOX3; acyl-CoA dehydrogenase: ACADM; long-chain-acyl-CoA dehydrogenase: ACADL.
(14) trans-Dec-2-enoyl-CoA <=> (S)-Hydroxydecanoyl-CoA. (S)-Hydroxydecanoyl-CoA <=> trans-Dec-2-enoyl-CoA + H2O (R04744, EC 4.2.1.17). Catalysed by enoyl-CoA hydratase: ECHS1; enoyl-CoA hydratase / 3-hydroxyacyl-CoA dehydrogenase / 3,2-trans-enoyl-CoA isomerase: EHHADH; enoyl-CoA hydratase / long-chain 3-hydroxyacyl-CoA dehydrogenase: HADHA.
(15) (S)-Hydroxydecanoyl-CoA <=> 3-Oxodecanoyl-CoA. (S)-Hydroxydecanoyl-CoA + NAD+ <=> 3-Oxodecanoyl-CoA + NADH + H+ (R04743, EC 1.1.1.211, 1.1.1.35). Catalysed by 3-hydroxyacyl-CoA dehydrogenase: HADH; enoyl-CoA hydratase / 3-hydroxyacyl-CoA dehydrogenase / 3,2-trans-enoyl-CoA isomerase: EHHADH; enoyl-CoA hydratase / long-chain 3-hydroxyacyl-CoA dehydrogenase: HADHA.
(16) 3-Oxodecanoyl-CoA <=> Octanoyl-CoA + Acetyl-CoA. Octanoyl-CoA + Acetyl-CoA <=> CoA + 3-Oxodecanoyl-CoA (R03778, EC 2.3.1.16). Catalysed by acetyl-CoA acyltransferase 2: ACAA2; acetyl-CoA acyltransferase: HADHB; acetyl-CoA acyltransferase 1: ACAA1.
(17) Octanoyl-CoA <=> trans-Oct-2-enoyl-CoA. Octanoyl-CoA + FAD <=> trans-Oct-2-enoyl-CoA + FADH2 (R03777, EC 1.3.3.6, 1.3.8.7, 1.3.8.8). Catalysed by acyl-CoA oxidase: ACOX1, ACOX3; acyl-CoA dehydrogenase: ACADM; long-chain-acyl-CoA dehydrogenase: ACADL.
(18) trans-Oct-2-enoyl-CoA <=> (S)-3-Hydroxyoctanoyl-CoA. (S)-3-Hydroxyoctanoyl-CoA <=> trans-Oct-2-enoyl-CoA + H2O (R04746, EC 4.2.1.17). Catalysed by enoyl-CoA hydratase: ECHS1; enoyl-CoA hydratase / 3-hydroxyacyl-CoA dehydrogenase / 3,2-trans-enoyl-CoA isomerase: EHHADH; enoyl-CoA hydratase / long-chain 3-hydroxyacyl-CoA dehydrogenase: HADHA.
(19) (S)-3-Hydroxyoctanoyl-CoA <=> 3-Oxooctanoyl-CoA. (S)-3-Hydroxyoctanoyl-CoA + NAD+ <=> 3-Oxooctanoyl-CoA + NADH + H+ (R04745, EC 1.1.1.211, 1.1.1.35). Catalysed by 3-hydroxyacyl-CoA dehydrogenase: HADH; enoyl-CoA hydratase / 3-hydroxyacyl-CoA dehydrogenase / 3,2-trans-enoyl-CoA isomerase: EHHADH; enoyl-CoA hydratase / long-chain 3-hydroxyacyl-CoA dehydrogenase: HADHA.
(20) 3-Oxooctanoyl-CoA <=> Hexanoyl-CoA + Acetyl-CoA. Hexanoyl-CoA + Acetyl-CoA <=> CoA + 3-Oxooctanoyl-CoA (R04747, EC 2.3.1.16). Catalysed by acetyl-CoA acyltransferase 2: ACAA2; acetyl-CoA acyltransferase: HADHB; acetyl-CoA acyltransferase 1: ACAA1.
(21) Hexanoyl-CoA <=> trans-Hex-2-enoyl-CoA. Hexanoyl-CoA + FAD <=> trans-Hex-2-enoyl-CoA + FADH2 (R04751, EC 1.3.3.6, 1.3.8.1, 1.3.8.5, 1.3.8.7, 1.3.8.8). Catalysed by acyl-CoA oxidase: ACOX1, ACOX3; butyryl-CoA dehydrogenase: ACADS (103239266); acyl-CoA dehydrogenase: ACADM; long-chain-acyl-CoA dehydrogenase: ACADL; short-chain 2-methylacyl-CoA dehydrogenase: ACADSB (103216651).
(22) trans-Hex-2-enoyl-CoA <=> (S)-Hydroxyhexanoyl-CoA. (S)-Hydroxyhexanoyl-CoA <=> trans-Hex-2-enoyl-CoA + H2O (R04749, EC 4.2.1.17). Catalysed by enoyl-CoA hydratase: ECHS1; enoyl-CoA hydratase / 3-hydroxyacyl-CoA dehydrogenase / 3,2-trans-enoyl-CoA isomerase: EHHADH; enoyl-CoA hydratase / long-chain 3-hydroxyacyl-CoA dehydrogenase: HADHA.
(23) (S)-Hydroxyhexanoyl-CoA <=> 3-Oxohexanoyl-CoA. (S)-Hydroxyhexanoyl-CoA + NAD+ <=> 3-Oxohexanoyl-CoA + NADH + H+ (R04748, EC 1.1.1.211, 1.1.1.35). Catalysed by 3-hydroxyacyl-CoA dehydrogenase: HADH; enoyl-CoA hydratase / 3-hydroxyacyl-CoA dehydrogenase / 3,2-trans-enoyl-CoA isomerase: EHHADH; enoyl-CoA hydratase / long-chain 3-hydroxyacyl-CoA dehydrogenase: HADHA.
(24) 3-Oxohexanoyl-CoA <=> Butanoyl-CoA + Acetyl-CoA. Acetyl-CoA + Butanoyl-CoA <=> CoA + 3-Oxohexanoyl-CoA (R01177, EC 2.3.1.16, 2.3.1.9). Catalysed by acetyl-CoA C-acetyltransferase: ACAT2 (103240824), ACAT1 (103248398); acetyl-CoA acyltransferase 2: ACAA2; acetyl-CoA acyltransferase: HADHB; acetyl-CoA acyltransferase 1: ACAA1.
(25) Butanoyl-CoA <=> Crotonoyl-CoA. Butanoyl-CoA + FAD <=> FADH2 + Crotonoyl-CoA (R01175, EC 1.3.3.6, 1.3.8.1, 1.3.8.7). Catalysed by acyl-CoA oxidase: ACOX1, ACOX3; butyryl-CoA dehydrogenase: ACADS; acyl-CoA dehydrogenase: ACADM; short-chain 2-methylacyl-CoA dehydrogenase: ACADSB.
(26) Crotonoyl-CoA <=> (S)-3-Hydroxybutanoyl-CoA. (S)-3-Hydroxybutanoyl-CoA <=> Crotonoyl-CoA + H2O (R03026, EC 4.2.1.17). Catalysed by enoyl-CoA hydratase: ECHS1; enoyl-CoA hydratase / 3-hydroxyacyl-CoA dehydrogenase / 3,2-trans-enoyl-CoA isomerase: EHHADH; enoyl-CoA hydratase / long-chain 3-hydroxyacyl-CoA dehydrogenase: HADHA.
(27) (S)-3-Hydroxybutanoyl-CoA <=> Acetoacetyl-CoA. (S)-3-Hydroxybutanoyl-CoA + NAD+ <=> Acetoacetyl-CoA + NADH + H+ (R01975, EC 1.1.1.35). Catalysed by 3-hydroxyacyl-CoA dehydrogenase: HADH; enoyl-CoA hydratase / 3-hydroxyacyl-CoA dehydrogenase / 3,2-trans-enoyl-CoA isomerase: EHHADH.
(28) Acetoacetyl-CoA <=> Acetyl-CoA. 2 Acetyl-CoA <=> CoA + Acetoacetyl-CoA (R00238, EC 2.3.1.16, 2.3.1.9). Catalysed by acetyl-CoA C-acetyltransferase: ACAT2, ACAT1; acetyl-CoA acyltransferase 2: ACAA2; acetyl-CoA acyltransferase: HADHB; acetyl-CoA acyltransferase 1: ACAA1.

Fatty acid elongation in mitochondria (module M00085, complete in this genome)
(1) Acyl-CoA + Acetyl-CoA => 3-Oxoacyl-CoA. Acyl-CoA + Acetyl-CoA <=> CoA + 3-Oxoacyl-CoA (R00391, EC 2.3.1.16). Catalysed by acetyl-CoA acyltransferase 2: ACAA2; acetyl-CoA acyltransferase: HADHB.
(2) 3-Oxoacyl-CoA => (3S)-3-Hydroxyacyl-CoA. (3S)-3-Hydroxyacyl-CoA + NAD+ <=> 3-Oxoacyl-CoA + NADH + H+ (R01778, EC 1.1.1.211, 1.1.1.35). Catalysed by 3-hydroxyacyl-CoA dehydrogenase: HADH; enoyl-CoA hydratase / long-chain 3-hydroxyacyl-CoA dehydrogenase: HADHA.
(3) (3S)-3-Hydroxyacyl-CoA => trans-2,3-Dehydroacyl-CoA. (3S)-3-Hydroxyacyl-CoA <=> trans-2,3-Dehydroacyl-CoA + H2O (R02685, EC 4.2.1.17). Catalysed by enoyl-CoA hydratase: ECHS1; enoyl-CoA hydratase / long-chain 3-hydroxyacyl-CoA dehydrogenase: HADHA.
(4) trans-2,3-Dehydroacyl-CoA => Acyl-CoA. Acyl-CoA + NADP+ <=> trans-2,3-Dehydroacyl-CoA + NADPH + H+ (R07162, EC 1.3.1.38). Catalysed by mitochondrial enoyl-[acyl-carrier protein] reductase / trans-2-enoyl-CoA reductase: MECR.
(5) From the substrate of step 1: Butanoyl-CoA + Acetyl-CoA <=> 3-Oxohexanoyl-CoA. Reaction R01177 (ACAT2, ACAT1, ACAA2, HADHB, ACAA1), as in step 24 of module M00087.
(6) 3-Oxohexanoyl-CoA <=> (S)-Hydroxyhexanoyl-CoA. Reaction R04748 (HADH, EHHADH, HADHA), as in step 23 of module M00087.
(7) (S)-Hydroxyhexanoyl-CoA <=> trans-Hex-2-enoyl-CoA. Reaction R04749 (ECHS1, EHHADH, HADHA), as in step 22 of module M00087.
(8) trans-Hex-2-enoyl-CoA <=> Hexanoyl-CoA. trans-Hex-2-enoyl-CoA + NADPH + H+ <=> Hexanoyl-CoA + NADP+ (R06985, EC 1.3.1.38). Catalysed by mitochondrial enoyl-[acyl-carrier protein] reductase / trans-2-enoyl-CoA reductase: MECR.
(9) Hexanoyl-CoA + Acetyl-CoA <=> 3-Oxooctanoyl-CoA. Reaction R04747 (ACAA2, HADHB, ACAA1), as in step 20 of module M00087.
(10) 3-Oxooctanoyl-CoA <=> (S)-3-Hydroxyoctanoyl-CoA. Reaction R04745 (HADH, EHHADH, HADHA), as in step 19 of module M00087.
(11) (S)-3-Hydroxyoctanoyl-CoA <=> trans-Oct-2-enoyl-CoA. Reaction R04746 (ECHS1, EHHADH, HADHA), as in step 18 of module M00087.
